Reactions with no subsystem in Saccharomyces cerevisiae S288C (part 11 of 154)
Subsystem of pcYeast (hongzhonglu/Unified_Yeast_GEMs_Database), a genome-scale metabolic model of Saccharomyces cerevisiae S288C. It holds 16594 reactions and 677 genes.

1119. tRNA_Leu_TAG_CUG_Y_32
   tRNA Leu TAG CUG transcript ac4C 12 D 16 D 20 m22G 26 Y 27 Y 39 m5C 48 Y 55 m1A 58 CCA m2G 10 Gm 18 D 21 D 22 => tRNA Leu TAG CUG transcript ac4C 12 D 16 D 20 m22G 26 Y 27 Y 39 m5C 48 Y 55 m1A 58 CCA m2G 10 Gm 18 D 21 D 22 Y 32  (cytoplasm)

1120. tRNA_Leu_TAG_CUG_m1G_37
   S-adenosyl-L-methionine + tRNA Leu TAG CUG transcript ac4C 12 D 16 D 20 m22G 26 Y 27 Y 39 m5C 48 Y 55 m1A 58 CCA m2G 10 Gm 18 D 21 D 22 Y 32 => H+ + S-adenosyl-L-homocysteine + tRNA Leu TAG CUG transcript ac4C 12 D 16 D 20 m22G 26 Y 27 Y 39 m5C 48 Y 55 m1A 58 CCA m2G 10 Gm 18 D 21 D 22 Y 32 m1G 37  (cytoplasm)

1121. tRNA_Leu_TAG_CUG_m5U_54
   S-adenosyl-L-methionine + tRNA Leu TAG CUG transcript ac4C 12 D 16 D 20 m22G 26 Y 27 Y 39 m5C 48 Y 55 m1A 58 CCA m2G 10 Gm 18 D 21 D 22 Y 32 m1G 37 => H+ + S-adenosyl-L-homocysteine + tRNA Leu TAG CUG transcript ac4C 12 D 16 D 20 m22G 26 Y 27 Y 39 m5C 48 Y 55 m1A 58 CCA m2G 10 Gm 18 D 21 D 22 Y 32 m1G 37 m5U 54  (cytoplasm)

1122. tRNA_Leu_TAG splicing (tRNA_Leu_TAG_splicing)
   NAD + tRNA Leu TAG CUG transcript ac4C 12 D 16 D 20 m22G 26 Y 27 Y 39 m5C 48 Y 55 m1A 58 CCA m2G 10 Gm 18 D 21 D 22 Y 32 m1G 37 m5U 54 => AMP + 6 ATP + diphosphate + 2 GTP + 3 CTP + 7 UTP + Arr GT p + tRNA Leu TAG CUG transcript ac4C 12 D 16 D 20 m22G 26 Y 27 Y 39 m5C 48 Y 55 m1A 58 CCA m2G 10 Gm 18 D 21 D 22 Y 32 m1G 37 m5U 54 splicing  (cytoplasm)

1123. tRNA_Leu_TAG adding CCA to the tRNA (tRNA_Leu_TAG_adding_CCA)
   ATP + 2 CTP + tRNA Leu TAG CUU transcript ac4C 12 D 16 D 20 m22G 26 Y 27 Y 39 m5C 48 Y 55 m1A 58 => 3 diphosphate + tRNA Leu TAG CUU transcript ac4C 12 D 16 D 20 m22G 26 Y 27 Y 39 m5C 48 Y 55 m1A 58 CCA  (cytoplasm)

1124. tRNA_Leu_TAG_CUU_m2G_10
   S-adenosyl-L-methionine + tRNA Leu TAG CUU transcript ac4C 12 D 16 D 20 m22G 26 Y 27 Y 39 m5C 48 Y 55 m1A 58 CCA => H+ + S-adenosyl-L-homocysteine + tRNA Leu TAG CUU transcript ac4C 12 D 16 D 20 m22G 26 Y 27 Y 39 m5C 48 Y 55 m1A 58 CCA m2G 10  (cytoplasm)

1125. tRNA_Leu_TAG_CUU_Gm_18
   S-adenosyl-L-methionine + tRNA Leu TAG CUU transcript ac4C 12 D 16 D 20 m22G 26 Y 27 Y 39 m5C 48 Y 55 m1A 58 CCA m2G 10 => H+ + S-adenosyl-L-homocysteine + tRNA Leu TAG CUU transcript ac4C 12 D 16 D 20 m22G 26 Y 27 Y 39 m5C 48 Y 55 m1A 58 CCA m2G 10 Gm 18  (cytoplasm)

1126. tRNA_Leu_TAG_CUU_D_21
   H+ + NADPH + tRNA Leu TAG CUU transcript ac4C 12 D 16 D 20 m22G 26 Y 27 Y 39 m5C 48 Y 55 m1A 58 CCA m2G 10 Gm 18 => NADP(+) + tRNA Leu TAG CUU transcript ac4C 12 D 16 D 20 m22G 26 Y 27 Y 39 m5C 48 Y 55 m1A 58 CCA m2G 10 Gm 18 D 21  (cytoplasm)

1127. tRNA_Leu_TAG_CUU_D_22
   H+ + NADPH + tRNA Leu TAG CUU transcript ac4C 12 D 16 D 20 m22G 26 Y 27 Y 39 m5C 48 Y 55 m1A 58 CCA m2G 10 Gm 18 D 21 => NADP(+) + tRNA Leu TAG CUU transcript ac4C 12 D 16 D 20 m22G 26 Y 27 Y 39 m5C 48 Y 55 m1A 58 CCA m2G 10 Gm 18 D 21 D 22  (cytoplasm)

1128. tRNA_Leu_TAG_CUU_Y_32
   tRNA Leu TAG CUU transcript ac4C 12 D 16 D 20 m22G 26 Y 27 Y 39 m5C 48 Y 55 m1A 58 CCA m2G 10 Gm 18 D 21 D 22 => tRNA Leu TAG CUU transcript ac4C 12 D 16 D 20 m22G 26 Y 27 Y 39 m5C 48 Y 55 m1A 58 CCA m2G 10 Gm 18 D 21 D 22 Y 32  (cytoplasm)

1129. tRNA_Leu_TAG_CUU_m1G_37
   S-adenosyl-L-methionine + tRNA Leu TAG CUU transcript ac4C 12 D 16 D 20 m22G 26 Y 27 Y 39 m5C 48 Y 55 m1A 58 CCA m2G 10 Gm 18 D 21 D 22 Y 32 => H+ + S-adenosyl-L-homocysteine + tRNA Leu TAG CUU transcript ac4C 12 D 16 D 20 m22G 26 Y 27 Y 39 m5C 48 Y 55 m1A 58 CCA m2G 10 Gm 18 D 21 D 22 Y 32 m1G 37  (cytoplasm)

1130. tRNA_Leu_TAG_CUU_m5U_54
   S-adenosyl-L-methionine + tRNA Leu TAG CUU transcript ac4C 12 D 16 D 20 m22G 26 Y 27 Y 39 m5C 48 Y 55 m1A 58 CCA m2G 10 Gm 18 D 21 D 22 Y 32 m1G 37 => H+ + S-adenosyl-L-homocysteine + tRNA Leu TAG CUU transcript ac4C 12 D 16 D 20 m22G 26 Y 27 Y 39 m5C 48 Y 55 m1A 58 CCA m2G 10 Gm 18 D 21 D 22 Y 32 m1G 37 m5U 54  (cytoplasm)

1131. tRNA_Leu_TAG splicing (tRNA_Leu_TAG_splicing)
   NAD + tRNA Leu TAG CUU transcript ac4C 12 D 16 D 20 m22G 26 Y 27 Y 39 m5C 48 Y 55 m1A 58 CCA m2G 10 Gm 18 D 21 D 22 Y 32 m1G 37 m5U 54 => AMP + 6 ATP + diphosphate + 2 GTP + 3 CTP + 7 UTP + Arr GT p + tRNA Leu TAG CUU transcript ac4C 12 D 16 D 20 m22G 26 Y 27 Y 39 m5C 48 Y 55 m1A 58 CCA m2G 10 Gm 18 D 21 D 22 Y 32 m1G 37 m5U 54 splicing  (cytoplasm)

1132. tRNA_Leu_TAG adding CCA to the tRNA (tRNA_Leu_TAG_adding_CCA)
   ATP + 2 CTP + tRNA Leu TAG CUC transcript ac4C 12 D 16 D 20 m22G 26 Y 27 Y 39 m5C 48 Y 55 m1A 58 => 3 diphosphate + tRNA Leu TAG CUC transcript ac4C 12 D 16 D 20 m22G 26 Y 27 Y 39 m5C 48 Y 55 m1A 58 CCA  (cytoplasm)

1133. tRNA_Leu_TAG_CUC_m2G_10
   S-adenosyl-L-methionine + tRNA Leu TAG CUC transcript ac4C 12 D 16 D 20 m22G 26 Y 27 Y 39 m5C 48 Y 55 m1A 58 CCA => H+ + S-adenosyl-L-homocysteine + tRNA Leu TAG CUC transcript ac4C 12 D 16 D 20 m22G 26 Y 27 Y 39 m5C 48 Y 55 m1A 58 CCA m2G 10  (cytoplasm)

1134. tRNA_Leu_TAG_CUC_Gm_18
   S-adenosyl-L-methionine + tRNA Leu TAG CUC transcript ac4C 12 D 16 D 20 m22G 26 Y 27 Y 39 m5C 48 Y 55 m1A 58 CCA m2G 10 => H+ + S-adenosyl-L-homocysteine + tRNA Leu TAG CUC transcript ac4C 12 D 16 D 20 m22G 26 Y 27 Y 39 m5C 48 Y 55 m1A 58 CCA m2G 10 Gm 18  (cytoplasm)

1135. tRNA_Leu_TAG_CUC_D_21
   H+ + NADPH + tRNA Leu TAG CUC transcript ac4C 12 D 16 D 20 m22G 26 Y 27 Y 39 m5C 48 Y 55 m1A 58 CCA m2G 10 Gm 18 => NADP(+) + tRNA Leu TAG CUC transcript ac4C 12 D 16 D 20 m22G 26 Y 27 Y 39 m5C 48 Y 55 m1A 58 CCA m2G 10 Gm 18 D 21  (cytoplasm)

1136. tRNA_Leu_TAG_CUC_D_22
   H+ + NADPH + tRNA Leu TAG CUC transcript ac4C 12 D 16 D 20 m22G 26 Y 27 Y 39 m5C 48 Y 55 m1A 58 CCA m2G 10 Gm 18 D 21 => NADP(+) + tRNA Leu TAG CUC transcript ac4C 12 D 16 D 20 m22G 26 Y 27 Y 39 m5C 48 Y 55 m1A 58 CCA m2G 10 Gm 18 D 21 D 22  (cytoplasm)

1137. tRNA_Leu_TAG_CUC_Y_32
   tRNA Leu TAG CUC transcript ac4C 12 D 16 D 20 m22G 26 Y 27 Y 39 m5C 48 Y 55 m1A 58 CCA m2G 10 Gm 18 D 21 D 22 => tRNA Leu TAG CUC transcript ac4C 12 D 16 D 20 m22G 26 Y 27 Y 39 m5C 48 Y 55 m1A 58 CCA m2G 10 Gm 18 D 21 D 22 Y 32  (cytoplasm)

1138. tRNA_Leu_TAG_CUC_m1G_37
   S-adenosyl-L-methionine + tRNA Leu TAG CUC transcript ac4C 12 D 16 D 20 m22G 26 Y 27 Y 39 m5C 48 Y 55 m1A 58 CCA m2G 10 Gm 18 D 21 D 22 Y 32 => H+ + S-adenosyl-L-homocysteine + tRNA Leu TAG CUC transcript ac4C 12 D 16 D 20 m22G 26 Y 27 Y 39 m5C 48 Y 55 m1A 58 CCA m2G 10 Gm 18 D 21 D 22 Y 32 m1G 37  (cytoplasm)

1139. tRNA_Leu_TAG_CUC_m5U_54
   S-adenosyl-L-methionine + tRNA Leu TAG CUC transcript ac4C 12 D 16 D 20 m22G 26 Y 27 Y 39 m5C 48 Y 55 m1A 58 CCA m2G 10 Gm 18 D 21 D 22 Y 32 m1G 37 => H+ + S-adenosyl-L-homocysteine + tRNA Leu TAG CUC transcript ac4C 12 D 16 D 20 m22G 26 Y 27 Y 39 m5C 48 Y 55 m1A 58 CCA m2G 10 Gm 18 D 21 D 22 Y 32 m1G 37 m5U 54  (cytoplasm)

1140. tRNA_Leu_TAG splicing (tRNA_Leu_TAG_splicing)
   NAD + tRNA Leu TAG CUC transcript ac4C 12 D 16 D 20 m22G 26 Y 27 Y 39 m5C 48 Y 55 m1A 58 CCA m2G 10 Gm 18 D 21 D 22 Y 32 m1G 37 m5U 54 => AMP + 6 ATP + diphosphate + 2 GTP + 3 CTP + 7 UTP + Arr GT p + tRNA Leu TAG CUC transcript ac4C 12 D 16 D 20 m22G 26 Y 27 Y 39 m5C 48 Y 55 m1A 58 CCA m2G 10 Gm 18 D 21 D 22 Y 32 m1G 37 m5U 54 splicing  (cytoplasm)

1141. tRNA_Lys_CTT adding CCA to the tRNA (tRNA_Lys_CTT_adding_CCA)
   ATP + 2 CTP + tRNA Lys CTT AAG transcript m1G 9 D 16 D 20 m22G 26 Y 27 Y 39 m7G 46 Y 55 m1A 58 => 3 diphosphate + tRNA Lys CTT AAG transcript m1G 9 D 16 D 20 m22G 26 Y 27 Y 39 m7G 46 Y 55 m1A 58 CCA  (cytoplasm)

1142. tRNA_Lys_CTT_AAG_m2G_10
   S-adenosyl-L-methionine + tRNA Lys CTT AAG transcript m1G 9 D 16 D 20 m22G 26 Y 27 Y 39 m7G 46 Y 55 m1A 58 CCA => H+ + S-adenosyl-L-homocysteine + tRNA Lys CTT AAG transcript m1G 9 D 16 D 20 m22G 26 Y 27 Y 39 m7G 46 Y 55 m1A 58 CCA m2G 10  (cytoplasm)

1143. tRNA_Lys_CTT_AAG_t6A_37
   H2O + ATP + TC-AMP + tRNA Lys CTT AAG transcript m1G 9 D 16 D 20 m22G 26 Y 27 Y 39 m7G 46 Y 55 m1A 58 CCA m2G 10 => H+ + phosphate + AMP + ADP + tRNA Lys CTT AAG transcript m1G 9 D 16 D 20 m22G 26 Y 27 Y 39 m7G 46 Y 55 m1A 58 CCA m2G 10 t6A 37  (cytoplasm)

1144. tRNA_Lys_CTT_AAG_m5U_54
   S-adenosyl-L-methionine + tRNA Lys CTT AAG transcript m1G 9 D 16 D 20 m22G 26 Y 27 Y 39 m7G 46 Y 55 m1A 58 CCA m2G 10 t6A 37 => H+ + S-adenosyl-L-homocysteine + tRNA Lys CTT AAG transcript m1G 9 D 16 D 20 m22G 26 Y 27 Y 39 m7G 46 Y 55 m1A 58 CCA m2G 10 t6A 37 m5U 54  (cytoplasm)

1145. tRNA_Lys_TTT adding CCA to the tRNA (tRNA_Lys_TTT_adding_CCA)
   ATP + 2 CTP + tRNA Lys TTT AAA transcript D 16 D 17 D 20 m22G 26 Y 27 Y 28 m7G 46 D 47 m5C 48 Y 55 m1A 58 Y 67 => 3 diphosphate + tRNA Lys TTT AAA transcript D 16 D 17 D 20 m22G 26 Y 27 Y 28 m7G 46 D 47 m5C 48 Y 55 m1A 58 Y 67 CCA  (cytoplasm)

1146. tRNA_Lys_TTT_AAA_Y_1
   tRNA Lys TTT AAA transcript D 16 D 17 D 20 m22G 26 Y 27 Y 28 m7G 46 D 47 m5C 48 Y 55 m1A 58 Y 67 CCA => tRNA Lys TTT AAA transcript D 16 D 17 D 20 m22G 26 Y 27 Y 28 m7G 46 D 47 m5C 48 Y 55 m1A 58 Y 67 CCA Y 1  (cytoplasm)

1147. tRNA_Lys_TTT_AAA_m2G_10
   S-adenosyl-L-methionine + tRNA Lys TTT AAA transcript D 16 D 17 D 20 m22G 26 Y 27 Y 28 m7G 46 D 47 m5C 48 Y 55 m1A 58 Y 67 CCA Y 1 => H+ + S-adenosyl-L-homocysteine + tRNA Lys TTT AAA transcript D 16 D 17 D 20 m22G 26 Y 27 Y 28 m7G 46 D 47 m5C 48 Y 55 m1A 58 Y 67 CCA Y 1 m2G 10  (cytoplasm)

1148. tRNA_Met1_CAT1 adding CCA to the tRNA (tRNA_Met1_CAT1_adding_CCA)
   ATP + 2 CTP + tRNA Met1 CAT1 AUG1 transcript m1G 9 D 16 m22G 26 m7G 46 D 47 m5C 48 m1A 58 => 3 diphosphate + tRNA Met1 CAT1 AUG1 transcript m1G 9 D 16 m22G 26 m7G 46 D 47 m5C 48 m1A 58 CCA  (cytoplasm)

1149. tRNA_Met1_CAT1_AUG1_m2G_10
   S-adenosyl-L-methionine + tRNA Met1 CAT1 AUG1 transcript m1G 9 D 16 m22G 26 m7G 46 D 47 m5C 48 m1A 58 CCA => H+ + S-adenosyl-L-homocysteine + tRNA Met1 CAT1 AUG1 transcript m1G 9 D 16 m22G 26 m7G 46 D 47 m5C 48 m1A 58 CCA m2G 10  (cytoplasm)

1150. tRNA_Met1_CAT1_AUG1_t6A_37
   H2O + ATP + TC-AMP + tRNA Met1 CAT1 AUG1 transcript m1G 9 D 16 m22G 26 m7G 46 D 47 m5C 48 m1A 58 CCA m2G 10 => H+ + phosphate + AMP + ADP + tRNA Met1 CAT1 AUG1 transcript m1G 9 D 16 m22G 26 m7G 46 D 47 m5C 48 m1A 58 CCA m2G 10 t6A 37  (cytoplasm)

1151. tRNA_Met2_CAT adding CCA to the tRNA (tRNA_Met2_CAT_adding_CCA)
   ATP + 2 CTP + tRNA Met2 CAT AUG transcript D 16 m22G 26 Y 27 Y 39 m7G 46 D 47 m5C 48 Y 55 m1A 58 => 3 diphosphate + tRNA Met2 CAT AUG transcript D 16 m22G 26 Y 27 Y 39 m7G 46 D 47 m5C 48 Y 55 m1A 58 CCA  (cytoplasm)

1152. tRNA_Met2_CAT_AUG_m2G_10
   S-adenosyl-L-methionine + tRNA Met2 CAT AUG transcript D 16 m22G 26 Y 27 Y 39 m7G 46 D 47 m5C 48 Y 55 m1A 58 CCA => H+ + S-adenosyl-L-homocysteine + tRNA Met2 CAT AUG transcript D 16 m22G 26 Y 27 Y 39 m7G 46 D 47 m5C 48 Y 55 m1A 58 CCA m2G 10  (cytoplasm)

1153. tRNA_Met2_CAT_AUG_Y_31
   tRNA Met2 CAT AUG transcript D 16 m22G 26 Y 27 Y 39 m7G 46 D 47 m5C 48 Y 55 m1A 58 CCA m2G 10 => tRNA Met2 CAT AUG transcript D 16 m22G 26 Y 27 Y 39 m7G 46 D 47 m5C 48 Y 55 m1A 58 CCA m2G 10 Y 31  (cytoplasm)

1154. tRNA_Met2_CAT_AUG_t6A_37
   H2O + ATP + TC-AMP + tRNA Met2 CAT AUG transcript D 16 m22G 26 Y 27 Y 39 m7G 46 D 47 m5C 48 Y 55 m1A 58 CCA m2G 10 Y 31 => H+ + phosphate + AMP + ADP + tRNA Met2 CAT AUG transcript D 16 m22G 26 Y 27 Y 39 m7G 46 D 47 m5C 48 Y 55 m1A 58 CCA m2G 10 Y 31 t6A 37  (cytoplasm)

1155. tRNA_Met2_CAT_AUG_m5U_54
   S-adenosyl-L-methionine + tRNA Met2 CAT AUG transcript D 16 m22G 26 Y 27 Y 39 m7G 46 D 47 m5C 48 Y 55 m1A 58 CCA m2G 10 Y 31 t6A 37 => H+ + S-adenosyl-L-homocysteine + tRNA Met2 CAT AUG transcript D 16 m22G 26 Y 27 Y 39 m7G 46 D 47 m5C 48 Y 55 m1A 58 CCA m2G 10 Y 31 t6A 37 m5U 54  (cytoplasm)

1156. tRNA_Phe_GAA adding CCA to the tRNA (tRNA_Phe_GAA_adding_CCA)
   ATP + 2 CTP + tRNA Phe GAA UUU transcript D 16 D 17 m22G 26 Y 39 m5C 40 m7G 46 m5C 49 Y 55 m1A 58 => 3 diphosphate + tRNA Phe GAA UUU transcript D 16 D 17 m22G 26 Y 39 m5C 40 m7G 46 m5C 49 Y 55 m1A 58 CCA  (cytoplasm)

1157. tRNA_Phe_GAA_UUU_m2G_10
   S-adenosyl-L-methionine + tRNA Phe GAA UUU transcript D 16 D 17 m22G 26 Y 39 m5C 40 m7G 46 m5C 49 Y 55 m1A 58 CCA => H+ + S-adenosyl-L-homocysteine + tRNA Phe GAA UUU transcript D 16 D 17 m22G 26 Y 39 m5C 40 m7G 46 m5C 49 Y 55 m1A 58 CCA m2G 10  (cytoplasm)

1158. tRNA_Phe_GAA_UUU_Cm_32
   S-adenosyl-L-methionine + tRNA Phe GAA UUU transcript D 16 D 17 m22G 26 Y 39 m5C 40 m7G 46 m5C 49 Y 55 m1A 58 CCA m2G 10 => H+ + S-adenosyl-L-homocysteine + tRNA Phe GAA UUU transcript D 16 D 17 m22G 26 Y 39 m5C 40 m7G 46 m5C 49 Y 55 m1A 58 CCA m2G 10 Cm 32  (cytoplasm)

1159. tRNA_Phe_GAA_UUU_Gm_34
   S-adenosyl-L-methionine + tRNA Phe GAA UUU transcript D 16 D 17 m22G 26 Y 39 m5C 40 m7G 46 m5C 49 Y 55 m1A 58 CCA m2G 10 Cm 32 => H+ + S-adenosyl-L-homocysteine + tRNA Phe GAA UUU transcript D 16 D 17 m22G 26 Y 39 m5C 40 m7G 46 m5C 49 Y 55 m1A 58 CCA m2G 10 Cm 32 Gm 34  (cytoplasm)

1160. tRNA_Phe_GAA adding CCA to the tRNA (tRNA_Phe_GAA_adding_CCA)
   ATP + 2 CTP + tRNA Phe GAA UUC transcript D 16 D 17 m22G 26 Y 39 m5C 40 m7G 46 m5C 49 Y 55 m1A 58 => 3 diphosphate + tRNA Phe GAA UUC transcript D 16 D 17 m22G 26 Y 39 m5C 40 m7G 46 m5C 49 Y 55 m1A 58 CCA  (cytoplasm)

1161. tRNA_Phe_GAA_UUC_m2G_10
   S-adenosyl-L-methionine + tRNA Phe GAA UUC transcript D 16 D 17 m22G 26 Y 39 m5C 40 m7G 46 m5C 49 Y 55 m1A 58 CCA => H+ + S-adenosyl-L-homocysteine + tRNA Phe GAA UUC transcript D 16 D 17 m22G 26 Y 39 m5C 40 m7G 46 m5C 49 Y 55 m1A 58 CCA m2G 10  (cytoplasm)

1162. tRNA_Phe_GAA_UUC_Cm_32
   S-adenosyl-L-methionine + tRNA Phe GAA UUC transcript D 16 D 17 m22G 26 Y 39 m5C 40 m7G 46 m5C 49 Y 55 m1A 58 CCA m2G 10 => H+ + S-adenosyl-L-homocysteine + tRNA Phe GAA UUC transcript D 16 D 17 m22G 26 Y 39 m5C 40 m7G 46 m5C 49 Y 55 m1A 58 CCA m2G 10 Cm 32  (cytoplasm)

1163. tRNA_Phe_GAA_UUC_Gm_34
   S-adenosyl-L-methionine + tRNA Phe GAA UUC transcript D 16 D 17 m22G 26 Y 39 m5C 40 m7G 46 m5C 49 Y 55 m1A 58 CCA m2G 10 Cm 32 => H+ + S-adenosyl-L-homocysteine + tRNA Phe GAA UUC transcript D 16 D 17 m22G 26 Y 39 m5C 40 m7G 46 m5C 49 Y 55 m1A 58 CCA m2G 10 Cm 32 Gm 34  (cytoplasm)

1164. tRNA_Pro_AGG adding CCA to the tRNA (tRNA_Pro_AGG_adding_CCA)
   ATP + 2 CTP + tRNA Pro AGG CCU transcript m1G 9 Y 13 D 16 D 20 Y 38 m7G 46 Y 55 m1A 58 => 3 diphosphate + tRNA Pro AGG CCU transcript m1G 9 Y 13 D 16 D 20 Y 38 m7G 46 Y 55 m1A 58 CCA  (cytoplasm)

1165. tRNA_Pro_AGG_CCU_Cm_4
   S-adenosyl-L-methionine + tRNA Pro AGG CCU transcript m1G 9 Y 13 D 16 D 20 Y 38 m7G 46 Y 55 m1A 58 CCA => H+ + S-adenosyl-L-homocysteine + tRNA Pro AGG CCU transcript m1G 9 Y 13 D 16 D 20 Y 38 m7G 46 Y 55 m1A 58 CCA Cm 4  (cytoplasm)

1166. tRNA_Pro_AGG_CCU_Y_31
   tRNA Pro AGG CCU transcript m1G 9 Y 13 D 16 D 20 Y 38 m7G 46 Y 55 m1A 58 CCA Cm 4 => tRNA Pro AGG CCU transcript m1G 9 Y 13 D 16 D 20 Y 38 m7G 46 Y 55 m1A 58 CCA Cm 4 Y 31  (cytoplasm)

1167. tRNA_Pro_AGG_CCU_m1G_37
   S-adenosyl-L-methionine + tRNA Pro AGG CCU transcript m1G 9 Y 13 D 16 D 20 Y 38 m7G 46 Y 55 m1A 58 CCA Cm 4 Y 31 => H+ + S-adenosyl-L-homocysteine + tRNA Pro AGG CCU transcript m1G 9 Y 13 D 16 D 20 Y 38 m7G 46 Y 55 m1A 58 CCA Cm 4 Y 31 m1G 37  (cytoplasm)

1168. tRNA_Pro_AGG_CCU_m5U_54
   S-adenosyl-L-methionine + tRNA Pro AGG CCU transcript m1G 9 Y 13 D 16 D 20 Y 38 m7G 46 Y 55 m1A 58 CCA Cm 4 Y 31 m1G 37 => H+ + S-adenosyl-L-homocysteine + tRNA Pro AGG CCU transcript m1G 9 Y 13 D 16 D 20 Y 38 m7G 46 Y 55 m1A 58 CCA Cm 4 Y 31 m1G 37 m5U 54  (cytoplasm)

1169. tRNA_Pro_AGG adding CCA to the tRNA (tRNA_Pro_AGG_adding_CCA)
   ATP + 2 CTP + tRNA Pro AGG CCC transcript m1G 9 Y 13 D 16 D 20 Y 38 m7G 46 Y 55 m1A 58 => 3 diphosphate + tRNA Pro AGG CCC transcript m1G 9 Y 13 D 16 D 20 Y 38 m7G 46 Y 55 m1A 58 CCA  (cytoplasm)

1170. tRNA_Pro_AGG_CCC_Cm_4
   S-adenosyl-L-methionine + tRNA Pro AGG CCC transcript m1G 9 Y 13 D 16 D 20 Y 38 m7G 46 Y 55 m1A 58 CCA => H+ + S-adenosyl-L-homocysteine + tRNA Pro AGG CCC transcript m1G 9 Y 13 D 16 D 20 Y 38 m7G 46 Y 55 m1A 58 CCA Cm 4  (cytoplasm)

1171. tRNA_Pro_AGG_CCC_Y_31
   tRNA Pro AGG CCC transcript m1G 9 Y 13 D 16 D 20 Y 38 m7G 46 Y 55 m1A 58 CCA Cm 4 => tRNA Pro AGG CCC transcript m1G 9 Y 13 D 16 D 20 Y 38 m7G 46 Y 55 m1A 58 CCA Cm 4 Y 31  (cytoplasm)

1172. tRNA_Pro_AGG_CCC_m1G_37
   S-adenosyl-L-methionine + tRNA Pro AGG CCC transcript m1G 9 Y 13 D 16 D 20 Y 38 m7G 46 Y 55 m1A 58 CCA Cm 4 Y 31 => H+ + S-adenosyl-L-homocysteine + tRNA Pro AGG CCC transcript m1G 9 Y 13 D 16 D 20 Y 38 m7G 46 Y 55 m1A 58 CCA Cm 4 Y 31 m1G 37  (cytoplasm)

1173. tRNA_Pro_AGG_CCC_m5U_54
   S-adenosyl-L-methionine + tRNA Pro AGG CCC transcript m1G 9 Y 13 D 16 D 20 Y 38 m7G 46 Y 55 m1A 58 CCA Cm 4 Y 31 m1G 37 => H+ + S-adenosyl-L-homocysteine + tRNA Pro AGG CCC transcript m1G 9 Y 13 D 16 D 20 Y 38 m7G 46 Y 55 m1A 58 CCA Cm 4 Y 31 m1G 37 m5U 54  (cytoplasm)

1174. tRNA_Pro_AGG adding CCA to the tRNA (tRNA_Pro_AGG_adding_CCA)
   ATP + 2 CTP + tRNA Pro AGG CCA transcript m1G 9 Y 13 D 16 D 20 Y 38 m7G 46 Y 55 m1A 58 => 3 diphosphate + tRNA Pro AGG CCA transcript m1G 9 Y 13 D 16 D 20 Y 38 m7G 46 Y 55 m1A 58 CCA  (cytoplasm)

1175. tRNA_Pro_AGG_CCA_Cm_4
   S-adenosyl-L-methionine + tRNA Pro AGG CCA transcript m1G 9 Y 13 D 16 D 20 Y 38 m7G 46 Y 55 m1A 58 CCA => H+ + S-adenosyl-L-homocysteine + tRNA Pro AGG CCA transcript m1G 9 Y 13 D 16 D 20 Y 38 m7G 46 Y 55 m1A 58 CCA Cm 4  (cytoplasm)

1176. tRNA_Pro_AGG_CCA_Y_31
   tRNA Pro AGG CCA transcript m1G 9 Y 13 D 16 D 20 Y 38 m7G 46 Y 55 m1A 58 CCA Cm 4 => tRNA Pro AGG CCA transcript m1G 9 Y 13 D 16 D 20 Y 38 m7G 46 Y 55 m1A 58 CCA Cm 4 Y 31  (cytoplasm)

1177. tRNA_Pro_AGG_CCA_m1G_37
   S-adenosyl-L-methionine + tRNA Pro AGG CCA transcript m1G 9 Y 13 D 16 D 20 Y 38 m7G 46 Y 55 m1A 58 CCA Cm 4 Y 31 => H+ + S-adenosyl-L-homocysteine + tRNA Pro AGG CCA transcript m1G 9 Y 13 D 16 D 20 Y 38 m7G 46 Y 55 m1A 58 CCA Cm 4 Y 31 m1G 37  (cytoplasm)

1178. tRNA_Pro_AGG_CCA_m5U_54
   S-adenosyl-L-methionine + tRNA Pro AGG CCA transcript m1G 9 Y 13 D 16 D 20 Y 38 m7G 46 Y 55 m1A 58 CCA Cm 4 Y 31 m1G 37 => H+ + S-adenosyl-L-homocysteine + tRNA Pro AGG CCA transcript m1G 9 Y 13 D 16 D 20 Y 38 m7G 46 Y 55 m1A 58 CCA Cm 4 Y 31 m1G 37 m5U 54  (cytoplasm)

1179. tRNA_Pro_TGG adding CCA to the tRNA (tRNA_Pro_TGG_adding_CCA)
   ATP + 2 CTP + tRNA Pro TGG CCA transcript m1G 9 Y 13 D 16 D 20 Y 38 m7G 46 Y 55 m1A 58 => 3 diphosphate + tRNA Pro TGG CCA transcript m1G 9 Y 13 D 16 D 20 Y 38 m7G 46 Y 55 m1A 58 CCA  (cytoplasm)

1180. tRNA_Pro_TGG_CCA_Cm_4
   S-adenosyl-L-methionine + tRNA Pro TGG CCA transcript m1G 9 Y 13 D 16 D 20 Y 38 m7G 46 Y 55 m1A 58 CCA => H+ + S-adenosyl-L-homocysteine + tRNA Pro TGG CCA transcript m1G 9 Y 13 D 16 D 20 Y 38 m7G 46 Y 55 m1A 58 CCA Cm 4  (cytoplasm)

1181. tRNA_Pro_TGG_CCA_Y_32
   tRNA Pro TGG CCA transcript m1G 9 Y 13 D 16 D 20 Y 38 m7G 46 Y 55 m1A 58 CCA Cm 4 => tRNA Pro TGG CCA transcript m1G 9 Y 13 D 16 D 20 Y 38 m7G 46 Y 55 m1A 58 CCA Cm 4 Y 32  (cytoplasm)

1182. tRNA_Pro_TGG adding CCA to the tRNA (tRNA_Pro_TGG_adding_CCA)
   ATP + 2 CTP + tRNA Pro TGG CCG transcript m1G 9 Y 13 D 16 D 20 Y 38 m7G 46 Y 55 m1A 58 => 3 diphosphate + tRNA Pro TGG CCG transcript m1G 9 Y 13 D 16 D 20 Y 38 m7G 46 Y 55 m1A 58 CCA  (cytoplasm)

1183. tRNA_Pro_TGG_CCG_Cm_4
   S-adenosyl-L-methionine + tRNA Pro TGG CCG transcript m1G 9 Y 13 D 16 D 20 Y 38 m7G 46 Y 55 m1A 58 CCA => H+ + S-adenosyl-L-homocysteine + tRNA Pro TGG CCG transcript m1G 9 Y 13 D 16 D 20 Y 38 m7G 46 Y 55 m1A 58 CCA Cm 4  (cytoplasm)

1184. tRNA_Pro_TGG_CCG_Y_32
   tRNA Pro TGG CCG transcript m1G 9 Y 13 D 16 D 20 Y 38 m7G 46 Y 55 m1A 58 CCA Cm 4 => tRNA Pro TGG CCG transcript m1G 9 Y 13 D 16 D 20 Y 38 m7G 46 Y 55 m1A 58 CCA Cm 4 Y 32  (cytoplasm)

1185. tRNA_Pro_TGG_CCG_ncm5U_34
   ammonium + acetyl-CoA + tRNA Pro TGG CCG transcript m1G 9 Y 13 D 16 D 20 Y 38 m7G 46 Y 55 m1A 58 CCA Cm 4 Y 32 => 2 H+ + CoA + tRNA Pro TGG CCG transcript m1G 9 Y 13 D 16 D 20 Y 38 m7G 46 Y 55 m1A 58 CCA Cm 4 Y 32 ncm5U 34  (cytoplasm)

1186. tRNA_Pro_TGG_CCG_m1G_37
   S-adenosyl-L-methionine + tRNA Pro TGG CCG transcript m1G 9 Y 13 D 16 D 20 Y 38 m7G 46 Y 55 m1A 58 CCA Cm 4 Y 32 ncm5U 34 => H+ + S-adenosyl-L-homocysteine + tRNA Pro TGG CCG transcript m1G 9 Y 13 D 16 D 20 Y 38 m7G 46 Y 55 m1A 58 CCA Cm 4 Y 32 ncm5U 34 m1G 37  (cytoplasm)

1187. tRNA_Pro_TGG_CCG_m5U_54
   S-adenosyl-L-methionine + tRNA Pro TGG CCG transcript m1G 9 Y 13 D 16 D 20 Y 38 m7G 46 Y 55 m1A 58 CCA Cm 4 Y 32 ncm5U 34 m1G 37 => H+ + S-adenosyl-L-homocysteine + tRNA Pro TGG CCG transcript m1G 9 Y 13 D 16 D 20 Y 38 m7G 46 Y 55 m1A 58 CCA Cm 4 Y 32 ncm5U 34 m1G 37 m5U 54  (cytoplasm)

1188. tRNA_Pro_TGG splicing (tRNA_Pro_TGG_splicing)
   NAD + tRNA Pro TGG CCG transcript m1G 9 Y 13 D 16 D 20 Y 38 m7G 46 Y 55 m1A 58 CCA Cm 4 Y 32 ncm5U 34 m1G 37 m5U 54 => AMP + 13 ATP + diphosphate + 6 GTP + 7 CTP + 4 UTP + Arr GT p + tRNA Pro TGG CCG transcript m1G 9 Y 13 D 16 D 20 Y 38 m7G 46 Y 55 m1A 58 CCA Cm 4 Y 32 ncm5U 34 m1G 37 m5U 54 splicing  (cytoplasm)

1189. tRNA_Pro_TGG adding CCA to the tRNA (tRNA_Pro_TGG_adding_CCA)
   ATP + 2 CTP + tRNA Pro TGG CCU transcript m1G 9 Y 13 D 16 D 20 Y 38 m7G 46 Y 55 m1A 58 => 3 diphosphate + tRNA Pro TGG CCU transcript m1G 9 Y 13 D 16 D 20 Y 38 m7G 46 Y 55 m1A 58 CCA  (cytoplasm)

1190. tRNA_Pro_TGG_CCU_Cm_4
   S-adenosyl-L-methionine + tRNA Pro TGG CCU transcript m1G 9 Y 13 D 16 D 20 Y 38 m7G 46 Y 55 m1A 58 CCA => H+ + S-adenosyl-L-homocysteine + tRNA Pro TGG CCU transcript m1G 9 Y 13 D 16 D 20 Y 38 m7G 46 Y 55 m1A 58 CCA Cm 4  (cytoplasm)

1191. tRNA_Pro_TGG_CCU_Y_32
   tRNA Pro TGG CCU transcript m1G 9 Y 13 D 16 D 20 Y 38 m7G 46 Y 55 m1A 58 CCA Cm 4 => tRNA Pro TGG CCU transcript m1G 9 Y 13 D 16 D 20 Y 38 m7G 46 Y 55 m1A 58 CCA Cm 4 Y 32  (cytoplasm)

1192. tRNA_Pro_TGG_CCU_ncm5U_34
   ammonium + acetyl-CoA + tRNA Pro TGG CCU transcript m1G 9 Y 13 D 16 D 20 Y 38 m7G 46 Y 55 m1A 58 CCA Cm 4 Y 32 => 2 H+ + CoA + tRNA Pro TGG CCU transcript m1G 9 Y 13 D 16 D 20 Y 38 m7G 46 Y 55 m1A 58 CCA Cm 4 Y 32 ncm5U 34  (cytoplasm)

1193. tRNA_Pro_TGG_CCU_m1G_37
   S-adenosyl-L-methionine + tRNA Pro TGG CCU transcript m1G 9 Y 13 D 16 D 20 Y 38 m7G 46 Y 55 m1A 58 CCA Cm 4 Y 32 ncm5U 34 => H+ + S-adenosyl-L-homocysteine + tRNA Pro TGG CCU transcript m1G 9 Y 13 D 16 D 20 Y 38 m7G 46 Y 55 m1A 58 CCA Cm 4 Y 32 ncm5U 34 m1G 37  (cytoplasm)

1194. tRNA_Pro_TGG_CCU_m5U_54
   S-adenosyl-L-methionine + tRNA Pro TGG CCU transcript m1G 9 Y 13 D 16 D 20 Y 38 m7G 46 Y 55 m1A 58 CCA Cm 4 Y 32 ncm5U 34 m1G 37 => H+ + S-adenosyl-L-homocysteine + tRNA Pro TGG CCU transcript m1G 9 Y 13 D 16 D 20 Y 38 m7G 46 Y 55 m1A 58 CCA Cm 4 Y 32 ncm5U 34 m1G 37 m5U 54  (cytoplasm)

1195. tRNA_Pro_TGG splicing (tRNA_Pro_TGG_splicing)
   NAD + tRNA Pro TGG CCU transcript m1G 9 Y 13 D 16 D 20 Y 38 m7G 46 Y 55 m1A 58 CCA Cm 4 Y 32 ncm5U 34 m1G 37 m5U 54 => AMP + 13 ATP + diphosphate + 6 GTP + 7 CTP + 4 UTP + Arr GT p + tRNA Pro TGG CCU transcript m1G 9 Y 13 D 16 D 20 Y 38 m7G 46 Y 55 m1A 58 CCA Cm 4 Y 32 ncm5U 34 m1G 37 m5U 54 splicing  (cytoplasm)

1196. tRNA_Pro_TGG adding CCA to the tRNA (tRNA_Pro_TGG_adding_CCA)
   ATP + 2 CTP + tRNA Pro TGG CCC transcript m1G 9 Y 13 D 16 D 20 Y 38 m7G 46 Y 55 m1A 58 => 3 diphosphate + tRNA Pro TGG CCC transcript m1G 9 Y 13 D 16 D 20 Y 38 m7G 46 Y 55 m1A 58 CCA  (cytoplasm)

1197. tRNA_Pro_TGG_CCC_Cm_4
   S-adenosyl-L-methionine + tRNA Pro TGG CCC transcript m1G 9 Y 13 D 16 D 20 Y 38 m7G 46 Y 55 m1A 58 CCA => H+ + S-adenosyl-L-homocysteine + tRNA Pro TGG CCC transcript m1G 9 Y 13 D 16 D 20 Y 38 m7G 46 Y 55 m1A 58 CCA Cm 4  (cytoplasm)

1198. tRNA_Pro_TGG_CCC_Y_32
   tRNA Pro TGG CCC transcript m1G 9 Y 13 D 16 D 20 Y 38 m7G 46 Y 55 m1A 58 CCA Cm 4 => tRNA Pro TGG CCC transcript m1G 9 Y 13 D 16 D 20 Y 38 m7G 46 Y 55 m1A 58 CCA Cm 4 Y 32  (cytoplasm)

1199. tRNA_Pro_TGG_CCC_ncm5U_34
   ammonium + acetyl-CoA + tRNA Pro TGG CCC transcript m1G 9 Y 13 D 16 D 20 Y 38 m7G 46 Y 55 m1A 58 CCA Cm 4 Y 32 => 2 H+ + CoA + tRNA Pro TGG CCC transcript m1G 9 Y 13 D 16 D 20 Y 38 m7G 46 Y 55 m1A 58 CCA Cm 4 Y 32 ncm5U 34  (cytoplasm)

1200. tRNA_Pro_TGG_CCC_m1G_37
   S-adenosyl-L-methionine + tRNA Pro TGG CCC transcript m1G 9 Y 13 D 16 D 20 Y 38 m7G 46 Y 55 m1A 58 CCA Cm 4 Y 32 ncm5U 34 => H+ + S-adenosyl-L-homocysteine + tRNA Pro TGG CCC transcript m1G 9 Y 13 D 16 D 20 Y 38 m7G 46 Y 55 m1A 58 CCA Cm 4 Y 32 ncm5U 34 m1G 37  (cytoplasm)

1201. tRNA_Pro_TGG_CCC_m5U_54
   S-adenosyl-L-methionine + tRNA Pro TGG CCC transcript m1G 9 Y 13 D 16 D 20 Y 38 m7G 46 Y 55 m1A 58 CCA Cm 4 Y 32 ncm5U 34 m1G 37 => H+ + S-adenosyl-L-homocysteine + tRNA Pro TGG CCC transcript m1G 9 Y 13 D 16 D 20 Y 38 m7G 46 Y 55 m1A 58 CCA Cm 4 Y 32 ncm5U 34 m1G 37 m5U 54  (cytoplasm)

1202. tRNA_Pro_TGG splicing (tRNA_Pro_TGG_splicing)
   NAD + tRNA Pro TGG CCC transcript m1G 9 Y 13 D 16 D 20 Y 38 m7G 46 Y 55 m1A 58 CCA Cm 4 Y 32 ncm5U 34 m1G 37 m5U 54 => AMP + 13 ATP + diphosphate + 6 GTP + 7 CTP + 4 UTP + Arr GT p + tRNA Pro TGG CCC transcript m1G 9 Y 13 D 16 D 20 Y 38 m7G 46 Y 55 m1A 58 CCA Cm 4 Y 32 ncm5U 34 m1G 37 m5U 54 splicing  (cytoplasm)

1203. tRNA_Ser_AGA adding CCA to the tRNA (tRNA_Ser_AGA_adding_CCA)
   ATP + 2 CTP + tRNA Ser AGA UCU transcript ac4C 12 D 16 D 20 m22G 26 Y 39 m5C 48 Y 55 => 3 diphosphate + tRNA Ser AGA UCU transcript ac4C 12 D 16 D 20 m22G 26 Y 39 m5C 48 Y 55 CCA  (cytoplasm)

1204. tRNA_Ser_AGA_UCU_Gm_18
   S-adenosyl-L-methionine + tRNA Ser AGA UCU transcript ac4C 12 D 16 D 20 m22G 26 Y 39 m5C 48 Y 55 CCA => H+ + S-adenosyl-L-homocysteine + tRNA Ser AGA UCU transcript ac4C 12 D 16 D 20 m22G 26 Y 39 m5C 48 Y 55 CCA Gm 18  (cytoplasm)

1205. tRNA_Ser_AGA_UCU_D_21
   H+ + NADPH + tRNA Ser AGA UCU transcript ac4C 12 D 16 D 20 m22G 26 Y 39 m5C 48 Y 55 CCA Gm 18 => NADP(+) + tRNA Ser AGA UCU transcript ac4C 12 D 16 D 20 m22G 26 Y 39 m5C 48 Y 55 CCA Gm 18 D 21  (cytoplasm)

1206. tRNA_Ser_AGA_UCU_m3C_32
   S-adenosyl-L-methionine + tRNA Ser AGA UCU transcript ac4C 12 D 16 D 20 m22G 26 Y 39 m5C 48 Y 55 CCA Gm 18 D 21 => S-adenosyl-L-homocysteine + tRNA Ser AGA UCU transcript ac4C 12 D 16 D 20 m22G 26 Y 39 m5C 48 Y 55 CCA Gm 18 D 21 m3C 32  (cytoplasm)

1207. tRNA_Ser_AGA_UCU_I_34
   H+ + H2O + tRNA Ser AGA UCU transcript ac4C 12 D 16 D 20 m22G 26 Y 39 m5C 48 Y 55 CCA Gm 18 D 21 m3C 32 => ammonium + tRNA Ser AGA UCU transcript ac4C 12 D 16 D 20 m22G 26 Y 39 m5C 48 Y 55 CCA Gm 18 D 21 m3C 32 I 34  (cytoplasm)

1208. tRNA_Ser_AGA_UCU_i6A_37
   prenyl diphosphate + tRNA Ser AGA UCU transcript ac4C 12 D 16 D 20 m22G 26 Y 39 m5C 48 Y 55 CCA Gm 18 D 21 m3C 32 I 34 => diphosphate + tRNA Ser AGA UCU transcript ac4C 12 D 16 D 20 m22G 26 Y 39 m5C 48 Y 55 CCA Gm 18 D 21 m3C 32 I 34 i6A 37  (cytoplasm)

1209. tRNA_Ser_AGA_UCU_Um_44
   S-adenosyl-L-methionine + tRNA Ser AGA UCU transcript ac4C 12 D 16 D 20 m22G 26 Y 39 m5C 48 Y 55 CCA Gm 18 D 21 m3C 32 I 34 i6A 37 => H+ + S-adenosyl-L-homocysteine + tRNA Ser AGA UCU transcript ac4C 12 D 16 D 20 m22G 26 Y 39 m5C 48 Y 55 CCA Gm 18 D 21 m3C 32 I 34 i6A 37 Um 44  (cytoplasm)

1210. tRNA_Ser_AGA_UCU_m5U_54
   S-adenosyl-L-methionine + tRNA Ser AGA UCU transcript ac4C 12 D 16 D 20 m22G 26 Y 39 m5C 48 Y 55 CCA Gm 18 D 21 m3C 32 I 34 i6A 37 Um 44 => H+ + S-adenosyl-L-homocysteine + tRNA Ser AGA UCU transcript ac4C 12 D 16 D 20 m22G 26 Y 39 m5C 48 Y 55 CCA Gm 18 D 21 m3C 32 I 34 i6A 37 Um 44 m5U 54  (cytoplasm)

1211. tRNA_Ser_AGA adding CCA to the tRNA (tRNA_Ser_AGA_adding_CCA)
   ATP + 2 CTP + tRNA Ser AGA UCC transcript ac4C 12 D 16 D 20 m22G 26 Y 39 m5C 48 Y 55 => 3 diphosphate + tRNA Ser AGA UCC transcript ac4C 12 D 16 D 20 m22G 26 Y 39 m5C 48 Y 55 CCA  (cytoplasm)

1212. tRNA_Ser_AGA_UCC_Gm_18
   S-adenosyl-L-methionine + tRNA Ser AGA UCC transcript ac4C 12 D 16 D 20 m22G 26 Y 39 m5C 48 Y 55 CCA => H+ + S-adenosyl-L-homocysteine + tRNA Ser AGA UCC transcript ac4C 12 D 16 D 20 m22G 26 Y 39 m5C 48 Y 55 CCA Gm 18  (cytoplasm)

1213. tRNA_Ser_AGA_UCC_D_21
   H+ + NADPH + tRNA Ser AGA UCC transcript ac4C 12 D 16 D 20 m22G 26 Y 39 m5C 48 Y 55 CCA Gm 18 => NADP(+) + tRNA Ser AGA UCC transcript ac4C 12 D 16 D 20 m22G 26 Y 39 m5C 48 Y 55 CCA Gm 18 D 21  (cytoplasm)

1214. tRNA_Ser_AGA_UCC_m3C_32
   S-adenosyl-L-methionine + tRNA Ser AGA UCC transcript ac4C 12 D 16 D 20 m22G 26 Y 39 m5C 48 Y 55 CCA Gm 18 D 21 => S-adenosyl-L-homocysteine + tRNA Ser AGA UCC transcript ac4C 12 D 16 D 20 m22G 26 Y 39 m5C 48 Y 55 CCA Gm 18 D 21 m3C 32  (cytoplasm)

1215. tRNA_Ser_AGA_UCC_I_34
   H+ + H2O + tRNA Ser AGA UCC transcript ac4C 12 D 16 D 20 m22G 26 Y 39 m5C 48 Y 55 CCA Gm 18 D 21 m3C 32 => ammonium + tRNA Ser AGA UCC transcript ac4C 12 D 16 D 20 m22G 26 Y 39 m5C 48 Y 55 CCA Gm 18 D 21 m3C 32 I 34  (cytoplasm)

1216. tRNA_Ser_AGA_UCC_i6A_37
   prenyl diphosphate + tRNA Ser AGA UCC transcript ac4C 12 D 16 D 20 m22G 26 Y 39 m5C 48 Y 55 CCA Gm 18 D 21 m3C 32 I 34 => diphosphate + tRNA Ser AGA UCC transcript ac4C 12 D 16 D 20 m22G 26 Y 39 m5C 48 Y 55 CCA Gm 18 D 21 m3C 32 I 34 i6A 37  (cytoplasm)

1217. tRNA_Ser_AGA_UCC_Um_44
   S-adenosyl-L-methionine + tRNA Ser AGA UCC transcript ac4C 12 D 16 D 20 m22G 26 Y 39 m5C 48 Y 55 CCA Gm 18 D 21 m3C 32 I 34 i6A 37 => H+ + S-adenosyl-L-homocysteine + tRNA Ser AGA UCC transcript ac4C 12 D 16 D 20 m22G 26 Y 39 m5C 48 Y 55 CCA Gm 18 D 21 m3C 32 I 34 i6A 37 Um 44  (cytoplasm)

1218. tRNA_Ser_AGA_UCC_m5U_54
   S-adenosyl-L-methionine + tRNA Ser AGA UCC transcript ac4C 12 D 16 D 20 m22G 26 Y 39 m5C 48 Y 55 CCA Gm 18 D 21 m3C 32 I 34 i6A 37 Um 44 => H+ + S-adenosyl-L-homocysteine + tRNA Ser AGA UCC transcript ac4C 12 D 16 D 20 m22G 26 Y 39 m5C 48 Y 55 CCA Gm 18 D 21 m3C 32 I 34 i6A 37 Um 44 m5U 54  (cytoplasm)

1219. tRNA_Ser_AGA adding CCA to the tRNA (tRNA_Ser_AGA_adding_CCA)
   ATP + 2 CTP + tRNA Ser AGA UCA transcript ac4C 12 D 16 D 20 m22G 26 Y 39 m5C 48 Y 55 => 3 diphosphate + tRNA Ser AGA UCA transcript ac4C 12 D 16 D 20 m22G 26 Y 39 m5C 48 Y 55 CCA  (cytoplasm)

1220. tRNA_Ser_AGA_UCA_Gm_18
   S-adenosyl-L-methionine + tRNA Ser AGA UCA transcript ac4C 12 D 16 D 20 m22G 26 Y 39 m5C 48 Y 55 CCA => H+ + S-adenosyl-L-homocysteine + tRNA Ser AGA UCA transcript ac4C 12 D 16 D 20 m22G 26 Y 39 m5C 48 Y 55 CCA Gm 18  (cytoplasm)

1221. tRNA_Ser_AGA_UCA_D_21
   H+ + NADPH + tRNA Ser AGA UCA transcript ac4C 12 D 16 D 20 m22G 26 Y 39 m5C 48 Y 55 CCA Gm 18 => NADP(+) + tRNA Ser AGA UCA transcript ac4C 12 D 16 D 20 m22G 26 Y 39 m5C 48 Y 55 CCA Gm 18 D 21  (cytoplasm)

1222. tRNA_Ser_AGA_UCA_m3C_32
   S-adenosyl-L-methionine + tRNA Ser AGA UCA transcript ac4C 12 D 16 D 20 m22G 26 Y 39 m5C 48 Y 55 CCA Gm 18 D 21 => S-adenosyl-L-homocysteine + tRNA Ser AGA UCA transcript ac4C 12 D 16 D 20 m22G 26 Y 39 m5C 48 Y 55 CCA Gm 18 D 21 m3C 32  (cytoplasm)

1223. tRNA_Ser_AGA_UCA_I_34
   H+ + H2O + tRNA Ser AGA UCA transcript ac4C 12 D 16 D 20 m22G 26 Y 39 m5C 48 Y 55 CCA Gm 18 D 21 m3C 32 => ammonium + tRNA Ser AGA UCA transcript ac4C 12 D 16 D 20 m22G 26 Y 39 m5C 48 Y 55 CCA Gm 18 D 21 m3C 32 I 34  (cytoplasm)

1224. tRNA_Ser_AGA_UCA_i6A_37
   prenyl diphosphate + tRNA Ser AGA UCA transcript ac4C 12 D 16 D 20 m22G 26 Y 39 m5C 48 Y 55 CCA Gm 18 D 21 m3C 32 I 34 => diphosphate + tRNA Ser AGA UCA transcript ac4C 12 D 16 D 20 m22G 26 Y 39 m5C 48 Y 55 CCA Gm 18 D 21 m3C 32 I 34 i6A 37  (cytoplasm)

1225. tRNA_Ser_AGA_UCA_Um_44
   S-adenosyl-L-methionine + tRNA Ser AGA UCA transcript ac4C 12 D 16 D 20 m22G 26 Y 39 m5C 48 Y 55 CCA Gm 18 D 21 m3C 32 I 34 i6A 37 => H+ + S-adenosyl-L-homocysteine + tRNA Ser AGA UCA transcript ac4C 12 D 16 D 20 m22G 26 Y 39 m5C 48 Y 55 CCA Gm 18 D 21 m3C 32 I 34 i6A 37 Um 44  (cytoplasm)

1226. tRNA_Ser_AGA_UCA_m5U_54
   S-adenosyl-L-methionine + tRNA Ser AGA UCA transcript ac4C 12 D 16 D 20 m22G 26 Y 39 m5C 48 Y 55 CCA Gm 18 D 21 m3C 32 I 34 i6A 37 Um 44 => H+ + S-adenosyl-L-homocysteine + tRNA Ser AGA UCA transcript ac4C 12 D 16 D 20 m22G 26 Y 39 m5C 48 Y 55 CCA Gm 18 D 21 m3C 32 I 34 i6A 37 Um 44 m5U 54  (cytoplasm)

1227. tRNA_Ser_CGA adding CCA to the tRNA (tRNA_Ser_CGA_adding_CCA)
   ATP + 2 CTP + tRNA Ser CGA UCG transcript ac4C 12 D 16 D 20 m22G 26 Y 39 m5C 48 Y 55 => 3 diphosphate + tRNA Ser CGA UCG transcript ac4C 12 D 16 D 20 m22G 26 Y 39 m5C 48 Y 55 CCA  (cytoplasm)

1228. tRNA_Ser_CGA_UCG_Gm_18
   S-adenosyl-L-methionine + tRNA Ser CGA UCG transcript ac4C 12 D 16 D 20 m22G 26 Y 39 m5C 48 Y 55 CCA => H+ + S-adenosyl-L-homocysteine + tRNA Ser CGA UCG transcript ac4C 12 D 16 D 20 m22G 26 Y 39 m5C 48 Y 55 CCA Gm 18  (cytoplasm)

1229. tRNA_Ser_CGA_UCG_D_21
   H+ + NADPH + tRNA Ser CGA UCG transcript ac4C 12 D 16 D 20 m22G 26 Y 39 m5C 48 Y 55 CCA Gm 18 => NADP(+) + tRNA Ser CGA UCG transcript ac4C 12 D 16 D 20 m22G 26 Y 39 m5C 48 Y 55 CCA Gm 18 D 21  (cytoplasm)

1230. tRNA_Ser_CGA_UCG_m3C_32
   S-adenosyl-L-methionine + tRNA Ser CGA UCG transcript ac4C 12 D 16 D 20 m22G 26 Y 39 m5C 48 Y 55 CCA Gm 18 D 21 => S-adenosyl-L-homocysteine + tRNA Ser CGA UCG transcript ac4C 12 D 16 D 20 m22G 26 Y 39 m5C 48 Y 55 CCA Gm 18 D 21 m3C 32  (cytoplasm)

1231. tRNA_Ser_CGA_UCG_i6A_37
   prenyl diphosphate + tRNA Ser CGA UCG transcript ac4C 12 D 16 D 20 m22G 26 Y 39 m5C 48 Y 55 CCA Gm 18 D 21 m3C 32 => diphosphate + tRNA Ser CGA UCG transcript ac4C 12 D 16 D 20 m22G 26 Y 39 m5C 48 Y 55 CCA Gm 18 D 21 m3C 32 i6A 37  (cytoplasm)

1232. tRNA_Ser_CGA_UCG_Um_44
   S-adenosyl-L-methionine + tRNA Ser CGA UCG transcript ac4C 12 D 16 D 20 m22G 26 Y 39 m5C 48 Y 55 CCA Gm 18 D 21 m3C 32 i6A 37 => H+ + S-adenosyl-L-homocysteine + tRNA Ser CGA UCG transcript ac4C 12 D 16 D 20 m22G 26 Y 39 m5C 48 Y 55 CCA Gm 18 D 21 m3C 32 i6A 37 Um 44  (cytoplasm)

1233. tRNA_Ser_CGA_UCG_m5U_54
   S-adenosyl-L-methionine + tRNA Ser CGA UCG transcript ac4C 12 D 16 D 20 m22G 26 Y 39 m5C 48 Y 55 CCA Gm 18 D 21 m3C 32 i6A 37 Um 44 => H+ + S-adenosyl-L-homocysteine + tRNA Ser CGA UCG transcript ac4C 12 D 16 D 20 m22G 26 Y 39 m5C 48 Y 55 CCA Gm 18 D 21 m3C 32 i6A 37 Um 44 m5U 54  (cytoplasm)

1234. tRNA_Ser_CGA splicing (tRNA_Ser_CGA_splicing)
   NAD + tRNA Ser CGA UCG transcript ac4C 12 D 16 D 20 m22G 26 Y 39 m5C 48 Y 55 CCA Gm 18 D 21 m3C 32 i6A 37 Um 44 m5U 54 => AMP + 6 ATP + diphosphate + 5 GTP + 2 CTP + 5 UTP + Arr GT p + tRNA Ser CGA UCG transcript ac4C 12 D 16 D 20 m22G 26 Y 39 m5C 48 Y 55 CCA Gm 18 D 21 m3C 32 i6A 37 Um 44 m5U 54 splicing  (cytoplasm)

1235. tRNA_Ser_GCT adding CCA to the tRNA (tRNA_Ser_GCT_adding_CCA)
   ATP + 2 CTP + tRNA Ser GCT AGU transcript ac4C 12 D 16 D 20 m22G 26 m5C 48 Y 55 m1A 58 => 3 diphosphate + tRNA Ser GCT AGU transcript ac4C 12 D 16 D 20 m22G 26 m5C 48 Y 55 m1A 58 CCA  (cytoplasm)

1236. tRNA_Ser_GCT_AGU_Gm_18
   S-adenosyl-L-methionine + tRNA Ser GCT AGU transcript ac4C 12 D 16 D 20 m22G 26 m5C 48 Y 55 m1A 58 CCA => H+ + S-adenosyl-L-homocysteine + tRNA Ser GCT AGU transcript ac4C 12 D 16 D 20 m22G 26 m5C 48 Y 55 m1A 58 CCA Gm 18  (cytoplasm)

1237. tRNA_Ser_GCT_AGU_D_21
   H+ + NADPH + tRNA Ser GCT AGU transcript ac4C 12 D 16 D 20 m22G 26 m5C 48 Y 55 m1A 58 CCA Gm 18 => NADP(+) + tRNA Ser GCT AGU transcript ac4C 12 D 16 D 20 m22G 26 m5C 48 Y 55 m1A 58 CCA Gm 18 D 21  (cytoplasm)

1238. tRNA_Ser_GCT_AGU_t6A_37
   H2O + ATP + TC-AMP + tRNA Ser GCT AGU transcript ac4C 12 D 16 D 20 m22G 26 m5C 48 Y 55 m1A 58 CCA Gm 18 D 21 => H+ + phosphate + AMP + ADP + tRNA Ser GCT AGU transcript ac4C 12 D 16 D 20 m22G 26 m5C 48 Y 55 m1A 58 CCA Gm 18 D 21 t6A 37  (cytoplasm)

1239. tRNA_Ser_GCT_AGU_Um_44
   S-adenosyl-L-methionine + tRNA Ser GCT AGU transcript ac4C 12 D 16 D 20 m22G 26 m5C 48 Y 55 m1A 58 CCA Gm 18 D 21 t6A 37 => H+ + S-adenosyl-L-homocysteine + tRNA Ser GCT AGU transcript ac4C 12 D 16 D 20 m22G 26 m5C 48 Y 55 m1A 58 CCA Gm 18 D 21 t6A 37 Um 44  (cytoplasm)

1240. tRNA_Ser_GCT_AGU_m5U_54
   S-adenosyl-L-methionine + tRNA Ser GCT AGU transcript ac4C 12 D 16 D 20 m22G 26 m5C 48 Y 55 m1A 58 CCA Gm 18 D 21 t6A 37 Um 44 => H+ + S-adenosyl-L-homocysteine + tRNA Ser GCT AGU transcript ac4C 12 D 16 D 20 m22G 26 m5C 48 Y 55 m1A 58 CCA Gm 18 D 21 t6A 37 Um 44 m5U 54  (cytoplasm)

1241. tRNA_Ser_GCT splicing (tRNA_Ser_GCT_splicing)
   NAD + tRNA Ser GCT AGU transcript ac4C 12 D 16 D 20 m22G 26 m5C 48 Y 55 m1A 58 CCA Gm 18 D 21 t6A 37 Um 44 m5U 54 => AMP + 6 ATP + diphosphate + 2 GTP + 4 CTP + 6 UTP + Arr GT p + tRNA Ser GCT AGU transcript ac4C 12 D 16 D 20 m22G 26 m5C 48 Y 55 m1A 58 CCA Gm 18 D 21 t6A 37 Um 44 m5U 54 splicing  (cytoplasm)

1242. tRNA_Ser_GCT adding CCA to the tRNA (tRNA_Ser_GCT_adding_CCA)
   ATP + 2 CTP + tRNA Ser GCT AGC transcript ac4C 12 D 16 D 20 m22G 26 m5C 48 Y 55 m1A 58 => 3 diphosphate + tRNA Ser GCT AGC transcript ac4C 12 D 16 D 20 m22G 26 m5C 48 Y 55 m1A 58 CCA  (cytoplasm)

1243. tRNA_Ser_GCT_AGC_Gm_18
   S-adenosyl-L-methionine + tRNA Ser GCT AGC transcript ac4C 12 D 16 D 20 m22G 26 m5C 48 Y 55 m1A 58 CCA => H+ + S-adenosyl-L-homocysteine + tRNA Ser GCT AGC transcript ac4C 12 D 16 D 20 m22G 26 m5C 48 Y 55 m1A 58 CCA Gm 18  (cytoplasm)

1244. tRNA_Ser_GCT_AGC_D_21
   H+ + NADPH + tRNA Ser GCT AGC transcript ac4C 12 D 16 D 20 m22G 26 m5C 48 Y 55 m1A 58 CCA Gm 18 => NADP(+) + tRNA Ser GCT AGC transcript ac4C 12 D 16 D 20 m22G 26 m5C 48 Y 55 m1A 58 CCA Gm 18 D 21  (cytoplasm)

1245. tRNA_Ser_GCT_AGC_t6A_37
   H2O + ATP + TC-AMP + tRNA Ser GCT AGC transcript ac4C 12 D 16 D 20 m22G 26 m5C 48 Y 55 m1A 58 CCA Gm 18 D 21 => H+ + phosphate + AMP + ADP + tRNA Ser GCT AGC transcript ac4C 12 D 16 D 20 m22G 26 m5C 48 Y 55 m1A 58 CCA Gm 18 D 21 t6A 37  (cytoplasm)

1246. tRNA_Ser_GCT_AGC_Um_44
   S-adenosyl-L-methionine + tRNA Ser GCT AGC transcript ac4C 12 D 16 D 20 m22G 26 m5C 48 Y 55 m1A 58 CCA Gm 18 D 21 t6A 37 => H+ + S-adenosyl-L-homocysteine + tRNA Ser GCT AGC transcript ac4C 12 D 16 D 20 m22G 26 m5C 48 Y 55 m1A 58 CCA Gm 18 D 21 t6A 37 Um 44  (cytoplasm)

1247. tRNA_Ser_GCT_AGC_m5U_54
   S-adenosyl-L-methionine + tRNA Ser GCT AGC transcript ac4C 12 D 16 D 20 m22G 26 m5C 48 Y 55 m1A 58 CCA Gm 18 D 21 t6A 37 Um 44 => H+ + S-adenosyl-L-homocysteine + tRNA Ser GCT AGC transcript ac4C 12 D 16 D 20 m22G 26 m5C 48 Y 55 m1A 58 CCA Gm 18 D 21 t6A 37 Um 44 m5U 54  (cytoplasm)

1248. tRNA_Ser_GCT splicing (tRNA_Ser_GCT_splicing)
   NAD + tRNA Ser GCT AGC transcript ac4C 12 D 16 D 20 m22G 26 m5C 48 Y 55 m1A 58 CCA Gm 18 D 21 t6A 37 Um 44 m5U 54 => AMP + 6 ATP + diphosphate + 2 GTP + 4 CTP + 6 UTP + Arr GT p + tRNA Ser GCT AGC transcript ac4C 12 D 16 D 20 m22G 26 m5C 48 Y 55 m1A 58 CCA Gm 18 D 21 t6A 37 Um 44 m5U 54 splicing  (cytoplasm)